One subsystem of SRR9220042.asm1 (Gibbons-Lab/2021_microbiome_course_data), a genome-scale metabolic model of an organism or community that the file does not name: 60 reactions and 118 genes.
The model file names no subsystems; reactions are grouped by the subsystem or pathway that their identifiers have in BiGG, VMH, KEGG or MetaCyc, so a group may be only a fragment of its pathway.

1. ATP synthase (four protons for one ATP) (periplasm), EC 3.6.3.14
   ADP [cytosol] + 4 H+ [periplasm] + Phosphate [cytosol] ⇌ ATP [cytosol] + H2O [cytosol] + 3 H+ [cytosol]
   Genes: (k141_221_10 and k141_221_11 and k141_221_12 and k141_221_13 and k141_221_14 and k141_221_15 and k141_221_16 and k141_221_9) or (k141_221_10 and k141_221_11 and k141_221_12 and k141_221_13 and k141_221_14 and k141_221_15 and k141_221_16 and k141_221_8 and k141_221_9)
   MetaNetX MNXR96136

2. Calcium transport via ABC system, EC 3.6.3.8
   ATP [cytosol] + Calcium [extracellular space] + H2O [cytosol] → ADP [cytosol] + Calcium [cytosol] + H+ [cytosol] + Phosphate [cytosol]
   Genes: k141_273_9
   Rhea 18105, 18106; MetaNetX MNXR96434

3. CYO1b
   2 Ferrocytochrome c C42H53FeN8O6S2 + 0.5 O2 → 2 Ferricytochrome c C42H52FeN8O6S2 + H2O  (cytosol)
   Genes: k141_281_13 and k141_281_14
   MetaNetX MNXR96966

4. Cytochrome oxidase bd (ubiquinol-8: 2 protons)
   2 H+ [cytosol] + 0.5 O2 [cytosol] + Ubiquinol-8 [cytosol] → H2O [cytosol] + 2 H+ [extracellular space] + Ubiquinone-8 [cytosol]
   Genes: k141_311_27 or (k141_300_8 and k141_311_27) or (k141_234_148 and k141_281_12 and k141_281_13 and k141_281_14 and k141_281_15 and k141_281_16 and k141_311_27) or (k141_281_12 and k141_281_13 and k141_281_14 and k141_281_15 and k141_281_16 and k141_311_26 and k141_311_27)
   MetaNetX MNXR97031

5. Cytochrome oxidase bd (ubiquinol-8: 2 protons) (periplasm)
   2 H+ [cytosol] + 0.5 O2 [cytosol] + Ubiquinol-8 [cytosol] → H2O [cytosol] + 2 H+ [periplasm] + Ubiquinone-8 [cytosol]
   Genes: (k141_234_147 and k141_234_148) or (k141_311_26 and k141_311_27) or (k141_311_26 and k141_311_27 and k141_311_28)
   MetaNetX MNXR97031

6. Cytochrome oxidase bo3 (ubiquinol-8: 4 protons) (periplasm)
   4 H+ [cytosol] + 0.5 O2 [cytosol] + Ubiquinol-8 [cytosol] → H2O [cytosol] + 4 H+ [periplasm] + Ubiquinone-8 [cytosol]
   Genes: k141_281_12 and k141_281_13 and k141_281_14 and k141_281_15
   MetaNetX MNXR97036

7. Cytochrome c oxidase aa3  2 protons1 electron    periplasm
   2 Ferrocytochrome c C42H53FeN8O6S2 [cytosol] + 2 H+ [cytosol] + 0.5 O2 [cytosol] → 2 Ferricytochrome c C42H52FeN8O6S2 [cytosol] + H2O [cytosol] + 2 H+ [periplasm]
   Genes: k141_281_13 and k141_281_14

8. Formate dehydrogenase (quinone-8) (periplasm)
   Formate [periplasm] + 2 H+ [cytosol] + Ubiquinone-8 [cytosol] → CO2 [periplasm] + H+ [periplasm] + Ubiquinol-8 [cytosol]
   Genes: (k141_252_10 and k141_252_11) or (k141_156_4 and k141_156_5 and k141_156_6) or (k141_156_4 and k141_252_10 and k141_252_11) or (k141_252_10 and k141_252_11 and k141_252_9)
   Rhea 29075, 29076; MetaNetX MNXR99478

9. Formate dehydrogenase (quinone-8) (periplasm), EC 1.2.2.1
   Formate [periplasm] + 2 H+ [cytosol] + Ubiquinone-8 [cytosol] → CO2 [cytosol] + H+ [periplasm] + Ubiquinol-8 [cytosol]
   Genes: (k141_156_4 and k141_156_5 and k141_156_6) or (k141_252_10 and k141_252_11 and k141_252_9)
   MetaNetX MNXR99479

10. Glycerol-3-phosphate dehydrogenase (ubiquinone-8)
   Glycerol 3-phosphate + Ubiquinone-8 → Dihydroxyacetone phosphate + Ubiquinol-8  (cytosol)
   Genes: k141_301_83 or (k141_136_56 and k141_136_57) or (k141_136_55 and k141_136_56 and k141_136_57)
   Rhea 28751, 28752; MetaNetX MNXR99880

11. Glucose dehydrogenase (ubiquinone-8 as acceptor) (periplasm)
   D-Glucose [periplasm] + H2O [periplasm] + Ubiquinone-8 [cytosol] → D-Gluconate [periplasm] + H+ [periplasm] + Ubiquinol-8 [cytosol]
   Genes: k141_293_13 or k141_311_129
   MetaNetX MNXR100177

12. Hydrogenase (ubiquinone-8: 2 protons) (periplasm)
   Hydrogen [cytosol] + 2 H+ [cytosol] + Ubiquinone-8 [cytosol] → 2 H+ [periplasm] + Ubiquinol-8 [cytosol]
   Genes: (k141_121_12 and k141_121_9) or (k141_234_153 and k141_234_154) or (k141_234_152 and k141_234_153 and k141_234_154) or (k141_121_10 and k141_121_11 and k141_121_12 and k141_121_9) or (k141_135_30 and k141_141_60 and k141_141_61 and k141_141_63 and k141_141_64 and k141_141_65) or (k141_141_60 and k141_141_61 and k141_141_62 and k141_141_63 and k141_141_64 and k141_141_65)
   Rhea 29059, 29060; MetaNetX MNXR100753

13. D-lactate dehydrogenase
   D-Lactate + Ubiquinone-8 → Pyruvate + Ubiquinol-8  (cytosol)
   Genes: k141_39_21 or (k141_29_44 and k141_29_45 and k141_29_46)
   Rhea 29079, 29080; MetaNetX MNXR101039

14. Pyruvate oxidase
   H2O + Pyruvate + Ubiquinone-8 → Acetate + CO2 + Ubiquinol-8  (cytosol)
   Genes: k141_311_164
   Rhea 29167, 29168; MetaNetX MNXR103067

15. L-Lactate dehydrogenase (ubiquinone), EC 1.1.2.3
   L-Lactate + Ubiquinone-8 → Pyruvate + Ubiquinol-8  (cytosol)
   Genes: k141_310_58 or (k141_233_5 and k141_233_6 and k141_233_7)
   MetaNetX MNXR101273

16. NADH dehydrogenase (ubiquinone-8 & 3 protons) (periplasm), EC 1.6.5.3
   4 H+ [cytosol] + NADH [cytosol] + Ubiquinone-8 [cytosol] → 3 H+ [periplasm] + NAD+ [cytosol] + Ubiquinol-8 [cytosol]
   Genes: (k141_178_21 and k141_61_1 and k141_61_10 and k141_61_11 and k141_61_2 and k141_61_3 and k141_61_4 and k141_61_5 and k141_61_7 and k141_61_8 and k141_61_9) or (k141_178_20 and k141_178_21 and k141_61_1 and k141_61_10 and k141_61_11 and k141_61_2 and k141_61_3 and k141_61_4 and k141_61_5 and k141_61_6 and k141_61_7 and k141_61_8 and k141_61_9)
   MetaNetX MNXR101864

17. NADH dehydrogenase (ubiquinone-8 )
   H+ + NADH + Ubiquinone-8 → NAD+ + Ubiquinol-8  (cytosol)
   Genes: k141_178_20 or k141_189_40 or k141_221_34 or k141_234_130 or k141_234_35 or (k141_0_69 and k141_178_20 and k141_178_21 and k141_61_1 and k141_61_10 and k141_61_11 and k141_61_2 and k141_61_3 and k141_61_4 and k141_61_5 and k141_61_6 and k141_61_7 and k141_61_8 and k141_61_9) or (k141_178_20 and k141_178_21 and k141_234_35 and k141_61_1 and k141_61_10 and k141_61_11 and k141_61_2 and k141_61_3 and k141_61_4 and k141_61_5 and k141_61_6 and k141_61_7 and k141_61_8 and k141_61_9)
   Rhea 29107, 29108; MetaNetX MNXR101872

18. NADPH Quinone Reductase (Ubiquinone-8)
   H+ + NADPH + Ubiquinone-8 → NADP+ + Ubiquinol-8  (cytosol)
   Genes: k141_137_54 or k141_62_22
   Rhea 29111, 29112; MetaNetX MNXR101891

19. NAD transhydrogenase, EC 1.6.1.1, 1.6.1.2, 1.6.1.3
   NAD+ + NADPH → NADH + NADP+  (cytosol)
   Genes: k141_0_69 or k141_1_2 or (k141_122_26 and k141_1_2)
   Rhea 11692, 11693; KEGG R00112; MetaNetX MNXR101898

20. Nitrate reductase (Ubiquinol-8)
   2 H+ [cytosol] + Nitrate [cytosol] + Ubiquinol-8 [cytosol] → H2O [cytosol] + 2 H+ [extracellular space] + Nitrite [cytosol] + Ubiquinone-8 [cytosol]
   Genes: k141_49_11 or (k141_263_6 and k141_263_7 and k141_263_9)
   Rhea 29147, 29148; MetaNetX MNXR101986

21. Nitrite Reductase (NADH), EC 1.7.1.15, 1.7.1.4
   5 H+ + 3 NADH + Nitrite → 2 H2O + 3 NAD+ + Ammonium  (cytosol)
   Genes: k141_301_28 or (k141_301_28 and k141_301_29)
   Rhea 24628, 24629; KEGG R00787; MetaNetX MNXR102062

22. Nitrate reductase (Ubiquinol-8) (periplasm)
   2 H+ [cytosol] + Nitrate [cytosol] + Ubiquinol-8 [cytosol] → H2O [cytosol] + 2 H+ [periplasm] + Nitrite [cytosol] + Ubiquinone-8 [cytosol]
   Genes: (k141_263_6 and k141_263_7 and k141_263_8 and k141_263_9) or (k141_49_10 and k141_49_11 and k141_49_8 and k141_49_9)
   Rhea 29147, 29148; MetaNetX MNXR101986

23. Polyphosphate kinase
   ATP + Phosphate → ADP + Diphosphate  (cytosol)
   Genes: k141_135_44

24. Polyphosphate kinase
   ATP + Diphosphate → ADP + Inorganic triphosphate  (cytosol)
   Genes: k141_135_44

25. Quinol monooxygenase (Ubiquinol-8)
   2 O2 + Ubiquinol-8 → 2 H+ + 2 Superoxide anion + Ubiquinone-8  (cytosol)
   Genes: k141_137_53
   Rhea 29175, 29176; MetaNetX MNXR103392

26. Succinate dehyrdogenase
   FADH2 + Ubiquinone-8 → FAD + Ubiquinol-8  (cytosol)
   Genes: k141_194_3 or (k141_311_4 and k141_311_5 and k141_311_6 and k141_311_7)
   MetaNetX MNXR104630

27. Succinate dehydrogenase (irreversible)
   Ubiquinone-8 + Succinate → Fumarate + Ubiquinol-8  (cytosol)
   Genes: (k141_311_6 and k141_311_7) or (k141_311_4 and k141_311_6 and k141_311_7) or (k141_311_4 and k141_311_5 and k141_311_6 and k141_311_7)
   Rhea 29187, 29188; MetaNetX MNXR99641

28. Tetrathionate Dehydrogenase ubiquinone 8  periplasm
   Ubiquinol-8 [cytosol] + Tetrathionate [periplasm] → 2 H+ [periplasm] + Ubiquinone-8 [cytosol] + 2 Thiosulfate [periplasm]
   Genes: k141_45_132
   MetaNetX MNXR104781

29. Thiosulfate Dehydrogenase menaquinone 8  periplasm
   2 H+ [periplasm] + Menaquinol 8 [cytosol] + Thiosulfate [periplasm] → Hydrogen sulfide [periplasm] + 2 H+ [cytosol] + Menaquinone 8 [cytosol] + Sulfite [periplasm]
   Genes: k141_300_1 and k141_78_25 and k141_78_26
   MetaNetX MNXR104960

30. Formate Dehydrogenase (menaquinone-8) (periplasm)
   Formate [periplasm] + 2 H+ [cytosol] + Menaquinone 8 [cytosol] → CO2 [periplasm] + H+ [periplasm] + Menaquinol 8 [cytosol]
   Genes: (k141_252_10 and k141_252_11) or (k141_156_4 and k141_156_5 and k141_156_6) or (k141_156_4 and k141_252_10 and k141_252_11) or (k141_252_10 and k141_252_11 and k141_252_9)
   MetaNetX MNXR99480

31. Cytochrome oxidase bd (menaquinol-8: 2 protons) (periplasm)
   2 H+ [cytosol] + Menaquinol 8 [cytosol] + 0.5 O2 [cytosol] → H2O [cytosol] + 2 H+ [periplasm] + Menaquinone 8 [cytosol]
   Genes: (k141_234_147 and k141_234_148) or (k141_311_26 and k141_311_27) or (k141_300_8 and k141_300_9 and k141_311_26 and k141_311_27)
   MetaNetX MNXR97032

32. Formate Dehydrogenase (menaquinone-8) (periplasm), EC 1.2.2.1
   Formate [periplasm] + 2 H+ [cytosol] + Menaquinone 8 [cytosol] → CO2 [cytosol] + H+ [periplasm] + Menaquinol 8 [cytosol]
   Genes: (k141_156_4 and k141_156_5 and k141_156_6) or (k141_252_10 and k141_252_11 and k141_252_9)
   MetaNetX MNXR99481

33. Dimethyl sulfoxide reductase (Menaquinol 8) (periplasm)
   Dimethyl sulfoxide [periplasm] + Menaquinol 8 [cytosol] → Dimethyl sulfide [periplasm] + H2O [periplasm] + Menaquinone 8 [cytosol]
   Genes: k141_177_55 or k141_207_7 or (k141_122_12 and k141_207_7) or (k141_177_55 and k141_177_56) or (k141_207_6 and k141_207_7 and k141_300_1) or (k141_122_11 and k141_122_12 and k141_122_14 and k141_207_7)
   MetaNetX MNXR97530

34. Glycerol-3-phosphate dehydrogenase (menaquinone-8)
   Glycerol 3-phosphate + Menaquinone 8 → Dihydroxyacetone phosphate + Menaquinol 8  (cytosol)
   Genes: k141_301_83 or (k141_136_56 and k141_136_57) or (k141_136_55 and k141_136_56 and k141_136_57)
   Rhea 29223, 29224; MetaNetX MNXR99881

35. Nitrate reductase (Menaquinol-8)
   2 H+ [cytosol] + Menaquinol 8 [cytosol] + Nitrate [cytosol] → H2O [cytosol] + 2 H+ [extracellular space] + Menaquinone 8 [cytosol] + Nitrite [cytosol]
   Genes: k141_263_6 and k141_263_7 and k141_263_9 and k141_49_11
   Rhea 29139, 29140; MetaNetX MNXR101988

36. Hydrogenase (menaquinone8: 2 protons) (periplasm)
   Hydrogen [cytosol] + 2 H+ [cytosol] + Menaquinone 8 [cytosol] → 2 H+ [periplasm] + Menaquinol 8 [cytosol]
   Genes: (k141_121_12 and k141_121_9) or (k141_234_153 and k141_234_154) or (k141_234_152 and k141_234_153 and k141_234_154) or (k141_121_10 and k141_121_11 and k141_121_12 and k141_121_9)
   Rhea 29051, 29052; MetaNetX MNXR100754

37. Nitrate reductase (Menaquinol-8) (periplasm)
   2 H+ [cytosol] + Menaquinol 8 [cytosol] + Nitrate [cytosol] → H2O [cytosol] + 2 H+ [periplasm] + Menaquinone 8 [cytosol] + Nitrite [cytosol]
   Genes: (k141_49_10 and k141_49_11) or (k141_49_10 and k141_49_11 and k141_49_8) or (k141_263_6 and k141_263_7 and k141_263_8 and k141_263_9) or (k141_49_10 and k141_49_11 and k141_49_8 and k141_49_9)
   Rhea 29139, 29140; MetaNetX MNXR101988

38. L-Lactate dehydrogenase (menaquinone), EC 1.1.2.3
   L-Lactate + Menaquinone 8 → Menaquinol 8 + Pyruvate  (cytosol)
   Genes: k141_310_58 or (k141_233_5 and k141_233_6 and k141_233_7)
   MetaNetX MNXR101275

39. Quinol monooxygenase (menaquinol 8)
   Menaquinol 8 + 2 O2 → 2 H+ + Menaquinone 8 + 2 Superoxide anion  (cytosol)
   Genes: k141_137_53
   Rhea 29183, 29184; MetaNetX MNXR103393

40. NADH dehydrogenase (menaquinone-8 & 0 protons)
   H+ + Menaquinone 8 + NADH → Menaquinol 8 + NAD+  (cytosol)
   Genes: k141_189_40 or k141_221_34 or k141_234_130 or k141_234_35 or (k141_141_60 and k141_178_20 and k141_178_21 and k141_61_1 and k141_61_10 and k141_61_2 and k141_61_3 and k141_61_6 and k141_61_7 and k141_61_9) or (k141_0_69 and k141_178_20 and k141_178_21 and k141_61_1 and k141_61_10 and k141_61_11 and k141_61_2 and k141_61_3 and k141_61_4 and k141_61_5 and k141_61_6 and k141_61_7 and k141_61_8 and k141_61_9) or (k141_178_20 and k141_178_21 and k141_234_35 and k141_61_1 and k141_61_10 and k141_61_11 and k141_61_2 and k141_61_3 and k141_61_4 and k141_61_5 and k141_61_6 and k141_61_7 and k141_61_8 and k141_61_9)
   Rhea 29243, 29244; MetaNetX MNXR101863

41. Tetrathionate Dehydrogenase menaquinone 8  periplasm
   Menaquinol 8 [cytosol] + Tetrathionate [periplasm] → 2 H+ [periplasm] + Menaquinone 8 [cytosol] + 2 Thiosulfate [periplasm]
   Genes: k141_45_132
   MetaNetX MNXR104779

42. NADH dehydrogenase (menaquinone-8 & 3 protons) (periplasm), EC 1.6.5.3
   4 H+ [cytosol] + Menaquinone 8 [cytosol] + NADH [cytosol] → 3 H+ [periplasm] + Menaquinol 8 [cytosol] + NAD+ [cytosol]
   Genes: (k141_178_21 and k141_61_1 and k141_61_10 and k141_61_11 and k141_61_2 and k141_61_3 and k141_61_4 and k141_61_5 and k141_61_7 and k141_61_8 and k141_61_9) or (k141_178_20 and k141_178_21 and k141_61_1 and k141_61_10 and k141_61_11 and k141_61_2 and k141_61_3 and k141_61_4 and k141_61_5 and k141_61_6 and k141_61_7 and k141_61_8 and k141_61_9)
   MetaNetX MNXR101865

43. Trimethylamine N-oxide reductase (menaquinol 8) (periplasm)
   H+ [periplasm] + Menaquinol 8 [cytosol] + Trimethylamine N-oxide [periplasm] → H2O [periplasm] + Menaquinone 8 [cytosol] + Trimethylamine [periplasm]
   Genes: k141_177_55 or (k141_177_55 and k141_177_56) or (k141_234_137 and k141_234_138)
   MetaNetX MNXR104879

44. NADPH Quinone Reductase (Menaquinone-8)
   H+ + Menaquinone 8 + NADPH → Menaquinol 8 + NADP+  (cytosol)
   Genes: k141_137_54 or k141_234_130 or (k141_135_9 and k141_61_6)
   Rhea 29115, 29116; MetaNetX MNXR101892

45. Thiosulfate Dehydrogenase Demethylmenaquinol 8  periplasm
   2-Demethylmenaquinol 8 [cytosol] + 2 H+ [periplasm] + Thiosulfate [periplasm] → 2-Demethylmenaquinone 8 [cytosol] + Hydrogen sulfide [periplasm] + 2 H+ [cytosol] + Sulfite [periplasm]
   Genes: k141_300_1 and k141_78_25 and k141_78_26
   MetaNetX MNXR104961

46. Glycerol-3-phosphate dehydrogenase (demethylmenaquinone-8), EC 1.1.99.5
   2-Demethylmenaquinone 8 + Glycerol 3-phosphate → 2-Demethylmenaquinol 8 + Dihydroxyacetone phosphate  (cytosol)
   Genes: (k141_136_56 and k141_136_57) or (k141_136_55 and k141_136_56 and k141_136_57)
   MetaNetX MNXR99882

47. Dimethyl sulfoxide reductase (Demethylmenaquinol 8) (periplasm)
   2-Demethylmenaquinol 8 [cytosol] + Dimethyl sulfoxide [periplasm] → 2-Demethylmenaquinone 8 [cytosol] + Dimethyl sulfide [periplasm] + H2O [periplasm]
   Genes: k141_177_55 or k141_207_7 or (k141_122_12 and k141_207_7) or (k141_177_55 and k141_177_56) or (k141_207_6 and k141_207_7 and k141_300_1)
   MetaNetX MNXR97532

48. Hydrogenase (Demethylmenaquinone-8: 2 protons) (periplasm), EC 1.18.99.1
   2-Demethylmenaquinone 8 [cytosol] + Hydrogen [cytosol] + 2 H+ [cytosol] → 2-Demethylmenaquinol 8 [cytosol] + 2 H+ [periplasm]
   Genes: (k141_121_12 and k141_121_9) or (k141_234_153 and k141_234_154) or (k141_234_152 and k141_234_153 and k141_234_154) or (k141_121_10 and k141_121_11 and k141_121_12 and k141_121_9)
   MetaNetX MNXR100755

49. Tetrathionate Dehydrogenase Demethylmenaquinol 8 periplasm
   2-Demethylmenaquinol 8 [cytosol] + Tetrathionate [periplasm] → 2-Demethylmenaquinone 8 [cytosol] + 2 H+ [periplasm] + 2 Thiosulfate [periplasm]
   Genes: k141_45_132
   MetaNetX MNXR104780

50. NADH dehydrogenase (demethylmenaquinone-8 & 3 protons) (periplasm), EC 1.6.5.3
   2-Demethylmenaquinone 8 [cytosol] + 4 H+ [cytosol] + NADH [cytosol] → 2-Demethylmenaquinol 8 [cytosol] + 3 H+ [periplasm] + NAD+ [cytosol]
   Genes: (k141_178_21 and k141_61_1 and k141_61_10 and k141_61_11 and k141_61_2 and k141_61_3 and k141_61_4 and k141_61_5 and k141_61_7 and k141_61_8 and k141_61_9) or (k141_178_20 and k141_178_21 and k141_61_1 and k141_61_10 and k141_61_11 and k141_61_2 and k141_61_3 and k141_61_4 and k141_61_5 and k141_61_6 and k141_61_7 and k141_61_8 and k141_61_9)
   MetaNetX MNXR101866

51. Trimethylamine N-oxide reductase (demethylmenaquinol 8) (periplasm)
   2-Demethylmenaquinol 8 [cytosol] + H+ [periplasm] + Trimethylamine N-oxide [periplasm] → 2-Demethylmenaquinone 8 [cytosol] + H2O [periplasm] + Trimethylamine [periplasm]
   Genes: k141_177_55 or (k141_177_55 and k141_177_56) or (k141_234_137 and k141_234_138)
   MetaNetX MNXR104881

52. NADH dehydrogenase (demethylmenaquinone-8 & 0 protons)
   2-Demethylmenaquinone 8 + H+ + NADH → 2-Demethylmenaquinol 8 + NAD+  (cytosol)
   Genes: k141_189_40 or k141_221_34 or k141_234_130 or k141_234_35 or (k141_141_60 and k141_178_20 and k141_178_21 and k141_61_1 and k141_61_10 and k141_61_2 and k141_61_3 and k141_61_6 and k141_61_7 and k141_61_9) or (k141_0_69 and k141_178_20 and k141_178_21 and k141_61_1 and k141_61_10 and k141_61_11 and k141_61_2 and k141_61_3 and k141_61_4 and k141_61_5 and k141_61_6 and k141_61_7 and k141_61_8 and k141_61_9) or (k141_178_20 and k141_178_21 and k141_234_35 and k141_61_1 and k141_61_10 and k141_61_11 and k141_61_2 and k141_61_3 and k141_61_4 and k141_61_5 and k141_61_6 and k141_61_7 and k141_61_8 and k141_61_9)
   Rhea 30507, 30508; MetaNetX MNXR101876

53. NADPH Quinone Reductase (2-Demethylmenaquinone-8)
   2-Demethylmenaquinone 8 + H+ + NADPH → 2-Demethylmenaquinol 8 + NADP+  (cytosol)
   Genes: k141_137_54
   Rhea 30511, 30512; MetaNetX MNXR101893

54. Thiosulfate Dehydrogenase ubiquinone 8  periplasm
   2 H+ [periplasm] + Ubiquinol-8 [cytosol] + Thiosulfate [periplasm] → Hydrogen sulfide [periplasm] + 2 H+ [cytosol] + Ubiquinone-8 [cytosol] + Sulfite [periplasm]
   Genes: k141_300_1 and k141_78_25 and k141_78_26
   MetaNetX MNXR104962

55. NAD(P) transhydrogenase, EC 1.6.1.1
   2 H+ [extracellular space] + NADH [cytosol] + NADP+ [cytosol] → 2 H+ [cytosol] + NAD+ [cytosol] + NADPH [cytosol]
   Genes: k141_0_69
   MetaNetX MNXR104805

56. NAD(P) transhydrogenase (periplasm), EC 1.6.1.1
   2 H+ [periplasm] + NADH [cytosol] + NADP+ [cytosol] → 2 H+ [cytosol] + NAD+ [cytosol] + NADPH [cytosol]
   Genes: k141_0_69 or (k141_122_26 and k141_1_2)
   MetaNetX MNXR104805

57. Thioredoxin reductase (NADPH), EC 1.6.4.5, 1.8.1.9
   H+ + NADPH + Oxidized thioredoxin → NADP+ + Reduced thioredoxin  (cytosol)
   Genes: k141_129_16 or k141_133_21 or k141_289_16 or k141_300_7 or k141_301_175 or k141_40_63 or (k141_129_16 and k141_300_7) or (k141_129_16 and k141_301_175) or (k141_300_7 and k141_40_63)
   KEGG R02016; MetaNetX MNXR104766

58. Trithionate Reductase
   Ubiquinol-8 [cytosol] + Trithionate [extracellular space] → 4 H+ [cytosol] + Ubiquinone-8 [cytosol] + Sulfite [extracellular space] + Thiosulfate [extracellular space]
   Genes: k141_45_132
   MetaNetX MNXR104974

59. Crotonobetainyl-CoA: carnitine CoA transferase, EC 2.8.3.21
   L-Carnitine + Crotonobetainyl-CoA ⇌ L-Carnitinyl-CoA + Crotonobetaine  (cytosol)
   Genes: k141_189_32
   Rhea 28526, 28527; KEGG R10643; MetaNetX MNXR96899

60. Carnityl-CoA dehydratse, EC 4.2.1.149
   L-Carnitinyl-CoA ⇌ Crotonobetainyl-CoA + H2O  (cytosol)
   Genes: k141_189_30
   Rhea 28338, 28339; KEGG R10675; MetaNetX MNXR96900

Genes: k141_221_10, k141_221_11, k141_221_12, k141_221_13, k141_221_14, k141_221_15, k141_221_16, k141_221_9, k141_221_8, k141_273_9, k141_189_32, k141_189_30, k141_281_13, k141_281_14, k141_311_27, k141_300_8, k141_234_148, k141_281_12, k141_281_15, k141_281_16, k141_311_26, k141_234_147, k141_300_9, k141_311_28, k141_177_55, k141_207_7, k141_122_12, k141_177_56, k141_207_6, k141_300_1, k141_122_11, k141_122_14, k141_252_10, k141_252_11, k141_156_4, k141_156_5, k141_156_6, k141_252_9, k141_301_83, k141_136_56, k141_136_57, k141_136_55, k141_293_13, k141_311_129, k141_121_12, k141_121_9, k141_234_153, k141_234_154, k141_234_152, k141_121_10, k141_121_11, k141_135_30, k141_141_60, k141_141_61, k141_141_63, k141_141_64, k141_141_65, k141_141_62, k141_39_21, k141_29_44, k141_29_45, k141_29_46, k141_310_58, k141_233_5, k141_233_6, k141_233_7, k141_189_40, k141_221_34, k141_234_130, k141_234_35, k141_178_20, k141_178_21, k141_61_1, k141_61_10, k141_61_2, k141_61_3, k141_61_6, k141_61_7, k141_61_9, k141_0_69, k141_61_11, k141_61_4, k141_61_5, k141_61_8, k141_137_54, k141_62_22, k141_135_9, k141_1_2, k141_122_26, k141_49_11, k141_263_6, k141_263_7, k141_263_9, k141_263_8, k141_49_10, k141_49_8, k141_49_9, k141_301_28, k141_301_29, k141_311_164, k141_135_44, k141_137_53, k141_194_3, k141_311_4, k141_311_5, k141_311_6, k141_311_7, k141_45_132, k141_234_137, k141_234_138, k141_129_16, k141_133_21, k141_289_16, k141_300_7, k141_301_175, k141_40_63, k141_78_25, k141_78_26

Subsystem: Oxidative Phosphorylation